Lactobacillus amylovorus DSM 20531 (Tjmoutinho/Lactobacillus): Transport
Organism: Lactobacillus amylovorus DSM 20531
92 reactions and 81 genes.
The model file names no subsystems; reactions are grouped by the subsystem or pathway that their identifiers have in BiGG, VMH, KEGG or MetaCyc, so a group may be only a fragment of its pathway.

reaction | equation | compartment | EC | gene rule | PMID
rxn10118_c: hydrogenase (ubiquinone-8: 2 protons) | 2 H+ [cytosol] + H2 [cytosol] + Ubiquinone-8 [cytosol] -> 2 H+ [extracellular] + Ubiquinol-8 [cytosol] | several | 1.18.99.1 | 1423723_._10_._peg_._1847 | -
rxn05614_c: L-methionine R-oxide transport via ABC system | H2O [cytosol] + ATP [cytosol] + L-methionine R-oxide [extracellular] -> ADP [cytosol] + Phosphate [cytosol] + H+ [cytosol] + L-methionine R-oxide [cytosol] | several | - | 1423723_._10_._peg_._12 and 1423723_._10_._peg_._14 | -
rxn10344_c: Lead (Pb+2) ABC transporter | H2O [cytosol] + ATP [cytosol] + Pb [cytosol] -> ADP [cytosol] + Phosphate [cytosol] + H+ [cytosol] + Pb [extracellular] | several | - | 1423723_._10_._peg_._1036 or 1423723_._10_._peg_._1662 or 1423723_._10_._peg_._1663 or 1423723_._10_._peg_._930 | -
rxn05582_c: glycine transport in/out via proton symport | Glycine [extracellular] + H+ [extracellular] <-> Glycine [cytosol] + H+ [cytosol] | several | 2.A.3.1.- | 1423723_._10_._peg_._1087 or 1423723_._10_._peg_._1088 or 1423723_._10_._peg_._1465 | -
rxn05542_c: oligopeptide-transporting ATPase | H2O [cytosol] + ATP [cytosol] + L-alanylglycine [extracellular] -> ADP [cytosol] + Phosphate [cytosol] + H+ [cytosol] + L-alanylglycine [cytosol] | several | 3.6.3.23, 3.A.1.5.- | (1423723_._10_._peg_._1394 or 1423723_._10_._peg_._877) or (1423723_._10_._peg_._1392 or 1423723_._10_._peg_._879) or (1423723_._10_._peg_._1393 or 1423723_._10_._peg_._876) or (1423723_._10_._peg_._1040 or 1423723_._10_._peg_._1388 or 1423723_._10_._peg_._1389 or 1423723_._10_._peg_._1514 or 1423723_._10_._peg_._2002 or 1423723_._10_._peg_._880 or 1423723_._10_._peg_._881 or 1423723_._10_._peg_._927 or 1423723_._10_._peg_._928 or 1423723_._10_._peg_._929) | -
rxn05545_c: Dipeptide transport via ABC system (ala-thr) | H2O [cytosol] + ATP [cytosol] + ala-L-Thr-L [extracellular] -> ADP [cytosol] + Phosphate [cytosol] + H+ [cytosol] + ala-L-Thr-L [cytosol] | several | 3.A.1.5.- | (1423723_._10_._peg_._1394 or 1423723_._10_._peg_._877) or (1423723_._10_._peg_._1392 or 1423723_._10_._peg_._879) or (1423723_._10_._peg_._1393 or 1423723_._10_._peg_._876) or (1423723_._10_._peg_._1040 or 1423723_._10_._peg_._1388 or 1423723_._10_._peg_._1389 or 1423723_._10_._peg_._1514 or 1423723_._10_._peg_._2002 or 1423723_._10_._peg_._880 or 1423723_._10_._peg_._881 or 1423723_._10_._peg_._927 or 1423723_._10_._peg_._928 or 1423723_._10_._peg_._929) | -
rxn05541_c: Dipeptide transport via ABC system (ala-glu) | H2O [cytosol] + ATP [cytosol] + ala-L-glu-L [extracellular] -> ADP [cytosol] + Phosphate [cytosol] + H+ [cytosol] + ala-L-glu-L [cytosol] | several | 3.A.1.5.- | (1423723_._10_._peg_._1394 or 1423723_._10_._peg_._877) or (1423723_._10_._peg_._1392 or 1423723_._10_._peg_._879) or (1423723_._10_._peg_._1393 or 1423723_._10_._peg_._876) or (1423723_._10_._peg_._1040 or 1423723_._10_._peg_._1388 or 1423723_._10_._peg_._1389 or 1423723_._10_._peg_._1514 or 1423723_._10_._peg_._2002 or 1423723_._10_._peg_._880 or 1423723_._10_._peg_._881 or 1423723_._10_._peg_._927 or 1423723_._10_._peg_._928 or 1423723_._10_._peg_._929) | -
rxn05647_c: salicin transport via PEP:Pyr PTS | Phosphoenolpyruvate [cytosol] + Salicin [extracellular] <-> Pyruvate [cytosol] + Salicin-6P [cytosol] | several | - | (1423723_._10_._peg_._1792 or 1423723_._10_._peg_._1793 or 1423723_._10_._peg_._1794 or 1423723_._10_._peg_._1795 or 1423723_._10_._peg_._2033) and (1423723_._10_._peg_._1792 or 1423723_._10_._peg_._1793 or 1423723_._10_._peg_._1794 or 1423723_._10_._peg_._1795 or 1423723_._10_._peg_._2033) and (1423723_._10_._peg_._1792 or 1423723_._10_._peg_._1793 or 1423723_._10_._peg_._1794 or 1423723_._10_._peg_._1795 or 1423723_._10_._peg_._2033) and 1423723_._10_._peg_._698 | -
rxn05569_c: D-glucosamine transport via PEP:Pyr PTS | Phosphoenolpyruvate [cytosol] + GLUM [extracellular] <-> Pyruvate [cytosol] + D-Glucosamine phosphate [cytosol] | several | - | 1423723_._10_._peg_._698 | -
rxn05560_c: D-fructose transport via PEP:Pyr PTS | Phosphoenolpyruvate [cytosol] + D-Fructose [extracellular] <-> Pyruvate [cytosol] + D-fructose-1-phosphate [cytosol] | several | - | 1423723_._10_._peg_._1395 and 1423723_._10_._peg_._1395 and 1423723_._10_._peg_._1395 and 1423723_._10_._peg_._698 | -
rxn05617_c: mannitol transport via PEP:Pyr PTS | Phosphoenolpyruvate [cytosol] + D-Mannitol [extracellular] <-> Pyruvate [cytosol] + D-mannitol-1-phosphate [cytosol] | several | - | 1423723_._10_._peg_._698 | -
rxn05607_c: maltose transport via PEP:Pyr PTS | Phosphoenolpyruvate [cytosol] + Maltose [extracellular] <-> Pyruvate [cytosol] + maltose-6-phosphate [cytosol] | several | - | 1423723_._10_._peg_._698 | -
rxn05655_c: sucrose transport via PEP:Pyr PTS | Phosphoenolpyruvate [cytosol] + Sucrose [extracellular] <-> Pyruvate [cytosol] + 6-Phosphosucrose [cytosol] | several | - | 1423723_._10_._peg_._525 and 1423723_._10_._peg_._525 and 1423723_._10_._peg_._698 | -
rxn05567_c: Galactitol transport via PEP:Pyr PTS | Phosphoenolpyruvate [cytosol] + Dulcose [extracellular] <-> Pyruvate [cytosol] + Galactitol 1-phosphate [cytosol] | several | - | 1423723_._10_._peg_._698 | -
rxn05485_c: N-Acetyl-D-glucosamine transport via PEP:Pyr PTS | Phosphoenolpyruvate [cytosol] + N-Acetyl-D-glucosamine [extracellular] <-> Pyruvate [cytosol] + N-Acetyl-D-glucosamine 6-phosphate [cytosol] | several | - | 1423723_._10_._peg_._698 | -
rxn05501_c: arbutin transport via PEP:Pyr PTS | Phosphoenolpyruvate [cytosol] + Ursin [extracellular] <-> Pyruvate [cytosol] + Arbutin-6P [cytosol] | several | - | (1423723_._10_._peg_._1792 or 1423723_._10_._peg_._1793 or 1423723_._10_._peg_._1794 or 1423723_._10_._peg_._1795 or 1423723_._10_._peg_._2033) and (1423723_._10_._peg_._1792 or 1423723_._10_._peg_._1793 or 1423723_._10_._peg_._1794 or 1423723_._10_._peg_._1795 or 1423723_._10_._peg_._2033) and (1423723_._10_._peg_._1792 or 1423723_._10_._peg_._1793 or 1423723_._10_._peg_._1794 or 1423723_._10_._peg_._1795 or 1423723_._10_._peg_._2033) and 1423723_._10_._peg_._698 | -
rxn10184_c: D-sorbitol transport via PEP:Pyr PTS | Phosphoenolpyruvate [cytosol] + Sorbitol [extracellular] <-> Pyruvate [cytosol] + Sorbitol 6-phosphate [cytosol] | several | - | 1423723_._10_._peg_._698 | -
rxn05610_c: D-mannose transport via PEP:Pyr PTS | Phosphoenolpyruvate [cytosol] + D-Mannose [extracellular] <-> Pyruvate [cytosol] + D-mannose-6-phosphate [cytosol] | several | - | (1423723_._10_._peg_._1460 or 1423723_._10_._peg_._755) or ((1423723_._10_._peg_._1459 or 1423723_._10_._peg_._164) and 1423723_._10_._peg_._1458 and 1423723_._10_._peg_._1458 and 1423723_._10_._peg_._698) | -
rxn05226_c: D-glucose transport via PEP:Pyr PTS | D-Glucose [extracellular] + Phosphoenolpyruvate [cytosol] <-> Pyruvate [cytosol] + D-glucose-6-phosphate [cytosol] | several | - | 1423723_._10_._peg_._698 | -
rxn02005_c: trehalose transport via PEP:Pyr PTS | Phosphoenolpyruvate [cytosol] + TRHL [extracellular] <-> Pyruvate [cytosol] + Trehalose 6-phosphate [cytosol] | several | - | 1423723_._10_._peg_._136 and 1423723_._10_._peg_._136 and 1423723_._10_._peg_._698 | -
rxn05518_c: cellobiose transport via PEP:Pyr PTS | Phosphoenolpyruvate [cytosol] + CELB [extracellular] <-> Pyruvate [cytosol] + cellobiose 6-phoshate [cytosol] | several | - | (1423723_._10_._peg_._104 or 1423723_._10_._peg_._105 or 1423723_._10_._peg_._1170 or 1423723_._10_._peg_._1225 or 1423723_._10_._peg_._1250 or 1423723_._10_._peg_._1254 or 1423723_._10_._peg_._1413 or 1423723_._10_._peg_._1909 or 1423723_._10_._peg_._675 or 1423723_._10_._peg_._964) or 1423723_._10_._peg_._1246 | -
rxn05516_c: Cadmium-translocating P-type ATPase | H2O [cytosol] + ATP [cytosol] + Cd2+ [cytosol] -> ADP [cytosol] + Phosphate [cytosol] + H+ [cytosol] + Cd2+ [extracellular] | several | 3.6.3.3, 3.6.3.46, 3.A.3.-.- | 1423723_._10_._peg_._1036 or 1423723_._10_._peg_._1662 or 1423723_._10_._peg_._1663 or 1423723_._10_._peg_._930 | -
rxn05158_c: ATP phosphohydrolase (glycerol-3-phosphate-importing) | H2O [cytosol] + ATP [cytosol] + Glycerol-3-phosphate [extracellular] -> ADP [cytosol] + Phosphate [cytosol] + H+ [cytosol] + Glycerol-3-phosphate [cytosol] | several | 3.6.3.20, 7.6.2.j | 1423723_._10_._peg_._1982 or 1423723_._10_._peg_._1980 | -
rxn05319_c: H2Ot5 | H2O [cytosol] -> H2O [extracellular] | several | - | - | -
rxn05539_c: oligopeptide-transporting ATPase | H2O [cytosol] + ATP [cytosol] + Cys-Gly [extracellular] -> ADP [cytosol] + Phosphate [cytosol] + H+ [cytosol] + Cys-Gly [cytosol] | several | 3.6.3.23, 3.A.1.5.- | (1423723_._10_._peg_._1394 or 1423723_._10_._peg_._877) or (1423723_._10_._peg_._1392 or 1423723_._10_._peg_._879) or (1423723_._10_._peg_._1393 or 1423723_._10_._peg_._876) or (1423723_._10_._peg_._1040 or 1423723_._10_._peg_._1388 or 1423723_._10_._peg_._1389 or 1423723_._10_._peg_._1514 or 1423723_._10_._peg_._2002 or 1423723_._10_._peg_._880 or 1423723_._10_._peg_._881 or 1423723_._10_._peg_._927 or 1423723_._10_._peg_._928 or 1423723_._10_._peg_._929) | -
rxn05466_c: Ammonia transport via diffusion | NH3 [extracellular] <-> NH3 [cytosol] | several | - | 1423723_._10_._peg_._1216 or 1423723_._10_._peg_._1217 | -
rxn10131_c: arginine/ornithine antiporter | L-Arginine [extracellular] + Ornithine [cytosol] <-> L-Arginine [cytosol] + Ornithine [extracellular] | several | - | 1423723_._10_._peg_._991 | -
rxn05535_c: oligopeptide-transporting ATPase | H2O [cytosol] + ATP [cytosol] + Gly-Met [extracellular] -> ADP [cytosol] + Phosphate [cytosol] + H+ [cytosol] + Gly-Met [cytosol] | several | 3.6.3.23, 3.A.1.5.- | (1423723_._10_._peg_._1394 or 1423723_._10_._peg_._877) or (1423723_._10_._peg_._1392 or 1423723_._10_._peg_._879) or (1423723_._10_._peg_._1393 or 1423723_._10_._peg_._876) or (1423723_._10_._peg_._1040 or 1423723_._10_._peg_._1388 or 1423723_._10_._peg_._1389 or 1423723_._10_._peg_._1514 or 1423723_._10_._peg_._2002 or 1423723_._10_._peg_._880 or 1423723_._10_._peg_._881 or 1423723_._10_._peg_._927 or 1423723_._10_._peg_._928 or 1423723_._10_._peg_._929) | -
rxn05145_c: phosphate-transporting ATPase | H2O [cytosol] + ATP [cytosol] + Phosphate [extracellular] <-> ADP [cytosol] + 2 Phosphate [cytosol] + H+ [cytosol] | several | 3.6.3.27, 3.A.1.7.-, 7.3.2.1 | (1423723_._10_._peg_._1681 or 1423723_._10_._peg_._243 or 1423723_._10_._peg_._244) and (1423723_._10_._peg_._1682 or 1423723_._10_._peg_._245) and (1423723_._10_._peg_._1683 or 1423723_._10_._peg_._246) and (1423723_._10_._peg_._1684 or 1423723_._10_._peg_._247) | -
rxn05219_c: nonpolar-amino-acid-transporting ATPase | H2O [cytosol] + ATP [cytosol] + L-Methionine [extracellular] -> ADP [cytosol] + Phosphate [cytosol] + L-Methionine [cytosol] + H+ [cytosol] | several | 3.6.3.22 | 1423723_._10_._peg_._12 and 1423723_._10_._peg_._14 | -
rxn10113_c: cytochrome oxidase bo3 (ubiquinol-8: 2.5 protons) | 0.5 O2 [cytosol] + 2.5 H+ [cytosol] + Ubiquinol-8 [cytosol] -> H2O [cytosol] + 2.5 H+ [extracellular] + Ubiquinone-8 [cytosol] | several | - | 1423723_._10_._peg_._1847 and 1423723_._10_._peg_._1848 | -
rxn05150_c: zinc transport via ABC system | H2O [cytosol] + ATP [cytosol] + Zn2+ [extracellular] -> ADP [cytosol] + Phosphate [cytosol] + Zn2+ [cytosol] + H+ [cytosol] | several | 3.A.1.15.-, 7.2.2.s | 1423723_._10_._peg_._1814 | -
rxn05533_c: oligopeptide-transporting ATPase | H2O [cytosol] + ATP [cytosol] + ala-L-asp-L [extracellular] -> ADP [cytosol] + Phosphate [cytosol] + H+ [cytosol] + ala-L-asp-L [cytosol] | several | 3.6.3.23, 3.A.1.5.- | (1423723_._10_._peg_._1394 or 1423723_._10_._peg_._877) or (1423723_._10_._peg_._1392 or 1423723_._10_._peg_._879) or (1423723_._10_._peg_._1393 or 1423723_._10_._peg_._876) or (1423723_._10_._peg_._1040 or 1423723_._10_._peg_._1388 or 1423723_._10_._peg_._1389 or 1423723_._10_._peg_._1514 or 1423723_._10_._peg_._2002 or 1423723_._10_._peg_._880 or 1423723_._10_._peg_._881 or 1423723_._10_._peg_._927 or 1423723_._10_._peg_._928 or 1423723_._10_._peg_._929) | -
rxn12850_c: Gly-Phe ABC transporters | H2O [cytosol] + ATP [cytosol] + Gly-Phe [extracellular] -> ADP [cytosol] + Phosphate [cytosol] + H+ [cytosol] + Gly-Phe [cytosol] | several | 3.A.1.5.- | (1423723_._10_._peg_._1394 or 1423723_._10_._peg_._877) or (1423723_._10_._peg_._1392 or 1423723_._10_._peg_._879) or (1423723_._10_._peg_._1393 or 1423723_._10_._peg_._876) or (1423723_._10_._peg_._1040 or 1423723_._10_._peg_._1388 or 1423723_._10_._peg_._1389 or 1423723_._10_._peg_._1514 or 1423723_._10_._peg_._2002 or 1423723_._10_._peg_._880 or 1423723_._10_._peg_._881 or 1423723_._10_._peg_._927 or 1423723_._10_._peg_._928 or 1423723_._10_._peg_._929) | -
rxn05649_c: D-serine transport via proton symport | H+ [extracellular] + D-Serine [extracellular] <-> H+ [cytosol] + D-Serine [cytosol] | several | 2.A.3.1.- | 1423723_._10_._peg_._1087 or 1423723_._10_._peg_._1088 or 1423723_._10_._peg_._1465 | -
rxn05307_c: SERt2 | L-Serine [extracellular] + H+ [extracellular] <-> L-Serine [cytosol] + H+ [cytosol] | several | 2.A.42.-.- | 1423723_._10_._peg_._1087 or 1423723_._10_._peg_._1088 or 1423723_._10_._peg_._1465 | -
rxn05183_c: D-methionine transport via ABC system | H2O [cytosol] + ATP [cytosol] + D-Methionine [extracellular] -> ADP [cytosol] + Phosphate [cytosol] + H+ [cytosol] + D-Methionine [cytosol] | several | 7.4.2.j | 1423723_._10_._peg_._12 and 1423723_._10_._peg_._14 | -
rxn12848_c: Gly-Cys ABC transporters | H2O [cytosol] + ATP [cytosol] + Gly-Cys [extracellular] -> ADP [cytosol] + Phosphate [cytosol] + H+ [cytosol] + Gly-Cys [cytosol] | several | 3.A.1.5.- | (1423723_._10_._peg_._1394 or 1423723_._10_._peg_._877) or (1423723_._10_._peg_._1392 or 1423723_._10_._peg_._879) or (1423723_._10_._peg_._1393 or 1423723_._10_._peg_._876) or (1423723_._10_._peg_._1040 or 1423723_._10_._peg_._1388 or 1423723_._10_._peg_._1389 or 1423723_._10_._peg_._1514 or 1423723_._10_._peg_._2002 or 1423723_._10_._peg_._880 or 1423723_._10_._peg_._881 or 1423723_._10_._peg_._927 or 1423723_._10_._peg_._928 or 1423723_._10_._peg_._929) | -
rxn05202_c: Xanthine ion-coupled transport | H+ [extracellular] + XAN [extracellular] <-> H+ [cytosol] + XAN [cytosol] | several | 2.A.40.-.- | 1423723_._10_._peg_._976 | -
rxn05547_c: oligopeptide-transporting ATPase | H2O [cytosol] + ATP [cytosol] + Gly-Gln [extracellular] -> ADP [cytosol] + Phosphate [cytosol] + H+ [cytosol] + Gly-Gln [cytosol] | several | 3.6.3.23, 3.A.1.5.- | (1423723_._10_._peg_._1394 or 1423723_._10_._peg_._877) or (1423723_._10_._peg_._1392 or 1423723_._10_._peg_._879) or (1423723_._10_._peg_._1393 or 1423723_._10_._peg_._876) or (1423723_._10_._peg_._1040 or 1423723_._10_._peg_._1388 or 1423723_._10_._peg_._1389 or 1423723_._10_._peg_._1514 or 1423723_._10_._peg_._2002 or 1423723_._10_._peg_._880 or 1423723_._10_._peg_._881 or 1423723_._10_._peg_._927 or 1423723_._10_._peg_._928 or 1423723_._10_._peg_._929) | -
rxn05645_c: riboflavin transport in via proton symport | H+ [extracellular] + Riboflavin [extracellular] <-> H+ [cytosol] + Riboflavin [cytosol] | several | - | 1423723_._10_._peg_._82 | -
rxn05494_c: D-alanine transport via proton symport | H+ [extracellular] + D-Alanine [extracellular] <-> H+ [cytosol] + D-Alanine [cytosol] | several | 2.A.3.1.- | (1423723_._10_._peg_._1087 or 1423723_._10_._peg_._1088 or 1423723_._10_._peg_._1465) or (1423723_._10_._peg_._1087 or 1423723_._10_._peg_._1088 or 1423723_._10_._peg_._1465) | -
rxn12851_c: Gly-Try ABC transporters | H2O [cytosol] + ATP [cytosol] + Gly-Tyr [extracellular] -> ADP [cytosol] + Phosphate [cytosol] + H+ [cytosol] + Gly-Tyr [cytosol] | several | 3.A.1.5.- | (1423723_._10_._peg_._1394 or 1423723_._10_._peg_._877) or (1423723_._10_._peg_._1392 or 1423723_._10_._peg_._879) or (1423723_._10_._peg_._1393 or 1423723_._10_._peg_._876) or (1423723_._10_._peg_._1040 or 1423723_._10_._peg_._1388 or 1423723_._10_._peg_._1389 or 1423723_._10_._peg_._1514 or 1423723_._10_._peg_._2002 or 1423723_._10_._peg_._880 or 1423723_._10_._peg_._881 or 1423723_._10_._peg_._927 or 1423723_._10_._peg_._928 or 1423723_._10_._peg_._929) | -
rxn05195_c: ATP phosphohydrolase (ferric-ion-transporting) | H2O [cytosol] + ATP [cytosol] + fe3 [extracellular] -> ADP [cytosol] + Phosphate [cytosol] + H+ [cytosol] + fe3 [cytosol] | several | 3.6.3.30, 7.2.2.e | - | -
rxn05209_c: Proton sodium antiport | H+ [cytosol] + Na+ [extracellular] <-> H+ [extracellular] + Na+ [cytosol] | several | - | 1423723_._10_._peg_._1064 or 1423723_._10_._peg_._1064 | -
rxn05618_c: manganese transport in via proton symport | Mn2+ [extracellular] + H+ [extracellular] -> Mn2+ [cytosol] + H+ [cytosol] | several | 2.A.55.-.- | 1423723_._10_._peg_._959 or 1423723_._10_._peg_._960 or 1423723_._10_._peg_._961 | -
rxn10474_c: cobalt transport in/out via permease (no H+) | Co2+ [cytosol] <-> Co2+ [extracellular] | several | - | 1423723_._10_._peg_._1977 | -
rxn05613_c: L-methionine S-oxide transport via ABC system | H2O [cytosol] + ATP [cytosol] + L-Methionine S-oxide [extracellular] -> ADP [cytosol] + Phosphate [cytosol] + H+ [cytosol] + L-Methionine S-oxide [cytosol] | several | - | 1423723_._10_._peg_._12 and 1423723_._10_._peg_._14 | -
rxn10343_c: Mercury (Hg+2) ABC transporter | H2O [cytosol] + ATP [cytosol] + Hg2+ [cytosol] -> ADP [cytosol] + Phosphate [cytosol] + H+ [cytosol] + Hg2+ [extracellular] | several | - | 1423723_._10_._peg_._1036 or 1423723_._10_._peg_._1662 or 1423723_._10_._peg_._1663 or 1423723_._10_._peg_._930 | -
rxn05544_c: oligopeptide-transporting ATPase | H2O [cytosol] + ATP [cytosol] + Ala-Leu [extracellular] -> ADP [cytosol] + Phosphate [cytosol] + H+ [cytosol] + Ala-Leu [cytosol] | several | 3.6.3.23, 3.A.1.5.- | (1423723_._10_._peg_._1394 or 1423723_._10_._peg_._877) or (1423723_._10_._peg_._1392 or 1423723_._10_._peg_._879) or (1423723_._10_._peg_._1393 or 1423723_._10_._peg_._876) or (1423723_._10_._peg_._1040 or 1423723_._10_._peg_._1388 or 1423723_._10_._peg_._1389 or 1423723_._10_._peg_._1514 or 1423723_._10_._peg_._2002 or 1423723_._10_._peg_._880 or 1423723_._10_._peg_._881 or 1423723_._10_._peg_._927 or 1423723_._10_._peg_._928 or 1423723_._10_._peg_._929) | -
rxn05537_c: oligopeptide-transporting ATPase | H2O [cytosol] + ATP [cytosol] + gly-asp-L [extracellular] -> ADP [cytosol] + Phosphate [cytosol] + H+ [cytosol] + gly-asp-L [cytosol] | several | 3.6.3.23 | (1423723_._10_._peg_._1394 or 1423723_._10_._peg_._877) or (1423723_._10_._peg_._1392 or 1423723_._10_._peg_._879) or (1423723_._10_._peg_._1393 or 1423723_._10_._peg_._876) or (1423723_._10_._peg_._1040 or 1423723_._10_._peg_._1388 or 1423723_._10_._peg_._1389 or 1423723_._10_._peg_._1514 or 1423723_._10_._peg_._2002 or 1423723_._10_._peg_._880 or 1423723_._10_._peg_._881 or 1423723_._10_._peg_._927 or 1423723_._10_._peg_._928 or 1423723_._10_._peg_._929) | -
rxn10806_c: cytochrome oxidase bd (menaquinol-8: 2 protons) | 0.5 O2 [cytosol] + 2 H+ [cytosol] + Menaquinol 8 [cytosol] -> H2O [cytosol] + 2 H+ [extracellular] + Menaquinone 8 [cytosol] | several | - | 1423723_._10_._peg_._1847 or 1423723_._10_._peg_._1848 | -
rxn05201_c: Hypoxanthine ion-coupled transport | H+ [extracellular] + HYXN [extracellular] <-> H+ [cytosol] + HYXN [cytosol] | several | - | 1423723_._10_._peg_._1042 or 1423723_._10_._peg_._1044 | -
rxn05538_c: Dipeptide transport via ABC system (gly-pro-L) | H2O [cytosol] + ATP [cytosol] + gly-pro-L [extracellular] -> ADP [cytosol] + Phosphate [cytosol] + H+ [cytosol] + gly-pro-L [cytosol] | several | 3.A.1.5.- | (1423723_._10_._peg_._1394 or 1423723_._10_._peg_._877) or (1423723_._10_._peg_._1392 or 1423723_._10_._peg_._879) or (1423723_._10_._peg_._1393 or 1423723_._10_._peg_._876) or (1423723_._10_._peg_._1040 or 1423723_._10_._peg_._1388 or 1423723_._10_._peg_._1389 or 1423723_._10_._peg_._1514 or 1423723_._10_._peg_._2002 or 1423723_._10_._peg_._880 or 1423723_._10_._peg_._881 or 1423723_._10_._peg_._927 or 1423723_._10_._peg_._928 or 1423723_._10_._peg_._929) | -
rxn12849_c: Gly-Leu ABC transporters | H2O [cytosol] + ATP [cytosol] + Gly-Leu [extracellular] -> ADP [cytosol] + Phosphate [cytosol] + H+ [cytosol] + Gly-Leu [cytosol] | several | 3.A.1.5.- | (1423723_._10_._peg_._1394 or 1423723_._10_._peg_._877) or (1423723_._10_._peg_._1392 or 1423723_._10_._peg_._879) or (1423723_._10_._peg_._1393 or 1423723_._10_._peg_._876) or (1423723_._10_._peg_._1040 or 1423723_._10_._peg_._1388 or 1423723_._10_._peg_._1389 or 1423723_._10_._peg_._1514 or 1423723_._10_._peg_._2002 or 1423723_._10_._peg_._880 or 1423723_._10_._peg_._881 or 1423723_._10_._peg_._927 or 1423723_._10_._peg_._928 or 1423723_._10_._peg_._929) | -
rxn05468_c: O2 transport via diffusion | O2 [extracellular] <-> O2 [cytosol] | several | - | - | -
rxn05534_c: Dipeptide transport via ABC system (gly-glu) | H2O [cytosol] + ATP [cytosol] + gly-glu-L [extracellular] -> ADP [cytosol] + Phosphate [cytosol] + H+ [cytosol] + gly-glu-L [cytosol] | several | - | (1423723_._10_._peg_._1394 or 1423723_._10_._peg_._877) or (1423723_._10_._peg_._1392 or 1423723_._10_._peg_._879) or (1423723_._10_._peg_._1393 or 1423723_._10_._peg_._876) or (1423723_._10_._peg_._1040 or 1423723_._10_._peg_._1388 or 1423723_._10_._peg_._1389 or 1423723_._10_._peg_._1514 or 1423723_._10_._peg_._2002 or 1423723_._10_._peg_._880 or 1423723_._10_._peg_._881 or 1423723_._10_._peg_._927 or 1423723_._10_._peg_._928 or 1423723_._10_._peg_._929) | -
rxn05540_c: oligopeptide-transporting ATPase | H2O [cytosol] + ATP [cytosol] + Ala-Gln [extracellular] -> ADP [cytosol] + Phosphate [cytosol] + H+ [cytosol] + Ala-Gln [cytosol] | several | 3.6.3.23, 3.A.1.5.- | (1423723_._10_._peg_._1394 or 1423723_._10_._peg_._877) or (1423723_._10_._peg_._1392 or 1423723_._10_._peg_._879) or (1423723_._10_._peg_._1393 or 1423723_._10_._peg_._876) or (1423723_._10_._peg_._1040 or 1423723_._10_._peg_._1388 or 1423723_._10_._peg_._1389 or 1423723_._10_._peg_._1514 or 1423723_._10_._peg_._2002 or 1423723_._10_._peg_._880 or 1423723_._10_._peg_._881 or 1423723_._10_._peg_._927 or 1423723_._10_._peg_._928 or 1423723_._10_._peg_._929) | -
rxn05197_c: Uracil permease | H+ [extracellular] + Uracil [extracellular] <-> H+ [cytosol] + Uracil [cytosol] | several | 2.A.40.-.- | 1423723_._10_._peg_._161 | -
rxn05155_c: ATP phosphohydrolase (polar-amino-acid-importing) | H2O [cytosol] + ATP [cytosol] + L-Glutamine [extracellular] -> ADP [cytosol] + Phosphate [cytosol] + L-Glutamine [cytosol] + H+ [cytosol] | several | 3.6.3.21, 7.4.2.1 | 1423723_._10_._peg_._644 | -
rxn05536_c: Dipeptide transport via ABC system (met-ala) | H2O [cytosol] + ATP [cytosol] + met-L-ala-L [extracellular] -> ADP [cytosol] + Phosphate [cytosol] + H+ [cytosol] + met-L-ala-L [cytosol] | several | 3.A.1.5.- | (1423723_._10_._peg_._1394 or 1423723_._10_._peg_._877) or (1423723_._10_._peg_._1392 or 1423723_._10_._peg_._879) or (1423723_._10_._peg_._1393 or 1423723_._10_._peg_._876) or (1423723_._10_._peg_._1040 or 1423723_._10_._peg_._1388 or 1423723_._10_._peg_._1389 or 1423723_._10_._peg_._1514 or 1423723_._10_._peg_._2002 or 1423723_._10_._peg_._880 or 1423723_._10_._peg_._881 or 1423723_._10_._peg_._927 or 1423723_._10_._peg_._928 or 1423723_._10_._peg_._929) | -
rxn05546_c: Dipeptide transport via ABC system (gly-asn) | H2O [cytosol] + ATP [cytosol] + gly-asn-L [extracellular] -> ADP [cytosol] + Phosphate [cytosol] + H+ [cytosol] + gly-asn-L [cytosol] | several | 3.A.1.5.- | (1423723_._10_._peg_._1394 or 1423723_._10_._peg_._877) or (1423723_._10_._peg_._1392 or 1423723_._10_._peg_._879) or (1423723_._10_._peg_._1393 or 1423723_._10_._peg_._876) or (1423723_._10_._peg_._1040 or 1423723_._10_._peg_._1388 or 1423723_._10_._peg_._1389 or 1423723_._10_._peg_._1514 or 1423723_._10_._peg_._2002 or 1423723_._10_._peg_._880 or 1423723_._10_._peg_._881 or 1423723_._10_._peg_._927 or 1423723_._10_._peg_._928 or 1423723_._10_._peg_._929) | -
rxn05206_c: Potassium uptake | K+ [extracellular] <-> K+ [cytosol] | several | 1.A.1.-.- | 1423723_._10_._peg_._1834 | -
rxn05543_c: oligopeptide-transporting ATPase | H2O [cytosol] + ATP [cytosol] + Ala-His [extracellular] -> ADP [cytosol] + Phosphate [cytosol] + H+ [cytosol] + Ala-His [cytosol] | several | 3.6.3.23, 3.A.1.5.- | (1423723_._10_._peg_._1394 or 1423723_._10_._peg_._877) or (1423723_._10_._peg_._1392 or 1423723_._10_._peg_._879) or (1423723_._10_._peg_._1393 or 1423723_._10_._peg_._876) or (1423723_._10_._peg_._1040 or 1423723_._10_._peg_._1388 or 1423723_._10_._peg_._1389 or 1423723_._10_._peg_._1514 or 1423723_._10_._peg_._2002 or 1423723_._10_._peg_._880 or 1423723_._10_._peg_._881 or 1423723_._10_._peg_._927 or 1423723_._10_._peg_._928 or 1423723_._10_._peg_._929) | -
rxn05177_c: thiamine transport via ABC system | H2O [cytosol] + ATP [cytosol] + Thiamin [extracellular] -> ADP [cytosol] + Phosphate [cytosol] + H+ [cytosol] + Thiamin [cytosol] | several | 7.6.2.p | 1423723_._10_._peg_._624 and 1423723_._10_._peg_._625 | -
rxn05467_c: CO2 transporter via diffusion | CO2 [extracellular] <-> CO2 [cytosol] | several | - | - | -
rxn05303_c: ARGt2 | L-Arginine [extracellular] + H+ [extracellular] -> L-Arginine [cytosol] + H+ [cytosol] | several | - | - | -
rxn05651_c: sulfate transport in via proton symport | Sulfate [extracellular] + H+ [extracellular] -> Sulfate [cytosol] + H+ [cytosol] | several | 2.A.53.-.- | - | -
rxn05148_c: Heme transport via ABC system | H2O [cytosol] + ATP [cytosol] + Heme [extracellular] -> ADP [cytosol] + Phosphate [cytosol] + Heme [cytosol] + H+ [cytosol] | several | - | - | -
rxn05669_c: L-valine transport in via proton symport | H+ [extracellular] + L-Valine [extracellular] -> H+ [cytosol] + L-Valine [cytosol] | several | - | - | -
rxn10161_c: Octadecanoate transport via proton symport | H+ [extracellular] + ocdca [extracellular] -> H+ [cytosol] + ocdca [cytosol] | several | - | - | -
rxn10124_c: NADH dehydrogenase (demethylmenaquinone-8 & 2.8 protons) | NAD [cytosol] + 2.8 H+ [extracellular] + 2-Demethylmenaquinol 8 [cytosol] -> NADH [cytosol] + 3.8 H+ [cytosol] + 2-Demethylmenaquinone 8 [cytosol] | several | 1.6.5.3 | - | -
rxn13360_c: NADP transporter | NADP [extracellular] -> NADP [cytosol] | several | - | - | -
rxn05663_c: L-tryptophan transport in via proton symport | L-Tryptophan [extracellular] + H+ [extracellular] -> L-Tryptophan [cytosol] + H+ [cytosol] | several | 2.A.3.1.- | - | -
rxn05255_c: folate transport via proton simport | H+ [extracellular] + Folate [extracellular] -> H+ [cytosol] + Folate [cytosol] | several | - | - | -
rxn12664_c: Menaquinone transport | Menaquinone 7 [extracellular] -> Menaquinone 7 [cytosol] | several | - | - | -
rxn05244_c: Branched chain amino acid:H+ symporter (Isoleucine) | H+ [extracellular] + L-Isoleucine [extracellular] -> H+ [cytosol] + L-Isoleucine [cytosol] | several | - | - | -
rxn10832_c: CoA transporter | CoA [extracellular] -> CoA [cytosol] | several | - | - | -
rxn10449_c: Cobinamide transport via ABC system | H2O [cytosol] + ATP [cytosol] + Cobinamide [extracellular] -> ADP [cytosol] + Phosphate [cytosol] + H+ [cytosol] + Cobinamide [cytosol] | several | 7.6.2.g | - | -
rxn05514_c: calcium transport in/out via proton antiporter | Ca2+ [extracellular] + H+ [cytosol] -> Ca2+ [cytosol] + H+ [extracellular] | several | 2.A.19.-.- | - | -
rxn05317_c: Transport of deoxyadenosine, extracellular | H+ [extracellular] + Deoxyadenosine [extracellular] -> H+ [cytosol] + Deoxyadenosine [cytosol] | several | - | - | -
rxn05204_c: Guanosine ion-coupled transport | H+ [extracellular] + Guanosine [extracellular] -> H+ [cytosol] + Guanosine [cytosol] | several | - | - | -
rxn10145_c: M-diaminopimelic acid ABC transport | H2O [cytosol] + ATP [cytosol] + meso-2,6-Diaminopimelate [extracellular] -> ADP [cytosol] + Phosphate [cytosol] + H+ [cytosol] + meso-2,6-Diaminopimelate [cytosol] | several | 7.4.2.- | - | -
rxn05175_c: spermidine transport via ABC system | H2O [cytosol] + ATP [cytosol] + Spermidine [extracellular] -> ADP [cytosol] + Phosphate [cytosol] + H+ [cytosol] + Spermidine [cytosol] | several | 3.6.3.31 | - | -
rxn05318_c: ADNt2r | H+ [extracellular] + Adenosine [extracellular] -> H+ [cytosol] + Adenosine [cytosol] | several | - | - | -
rxn05687_c: Transport of putrescine, extracellular | H+ [extracellular] + Putrescine [extracellular] -> H+ [cytosol] + Putrescine [cytosol] | several | - | - | -
rxn10473_c: chlorideion transport out via diffusion | Cl- [extracellular] -> Cl- [cytosol] | several | - | - | -
rxn09674_c: L-lysine reversible transport via proton symport | L-Lysine [extracellular] + H+ [extracellular] -> L-Lysine [cytosol] + H+ [cytosol] | several | - | - | -
rxn10481_c: Copper transport via ABC system | H2O [cytosol] + ATP [cytosol] + Cu2+ [extracellular] -> ADP [cytosol] + Phosphate [cytosol] + Cu2+ [cytosol] + H+ [cytosol] | several | - | 1423723_._10_._peg_._1036 or 1423723_._10_._peg_._1662 or 1423723_._10_._peg_._1663 or 1423723_._10_._peg_._930 | -
rxn05528_c: Copper-transporting ATPase | H2O [cytosol] + ATP [cytosol] + Cu2+ [cytosol] -> ADP [cytosol] + Phosphate [cytosol] + Cu2+ [extracellular] + H+ [cytosol] | several | 3.6.3.-, 3.6.3.4, 3.A.3.-.- | 1423723_._10_._peg_._1036 or 1423723_._10_._peg_._1662 or 1423723_._10_._peg_._1663 or 1423723_._10_._peg_._930 | -
rxn10571_c: Mg2+-importing ATPase | H2O [cytosol] + ATP [cytosol] + Mg [extracellular] -> ADP [cytosol] + Phosphate [cytosol] + H+ [cytosol] + Mg [cytosol] | several | 3.6.3.2, 7.2.2.m | - | -
rxn05616_c: magnesium transport in/out via permease (no H+) | Mg [cytosol] <-> Mg [extracellular] | several | 1.A.35.-.- | 1423723_._10_._peg_._1977 | -